699034.5.PATRIC.KEGGprot.bhi (csbl/cdifficile_diet_interactions): Glycerophospholipid metabolism
Organism: an organism or community that the file does not name
14 reactions and 20 genes.
The model file names no subsystems; reactions are grouped by the subsystem or pathway that their identifiers have in BiGG, VMH, KEGG or MetaCyc, so a group may be only a fragment of its pathway.
Identifiers like lbj:LBJ_1632 are KEGG genes, often of other species, which seem to stand in for this genome's matching genes.

- ps_BS + H+ <-> Phosphatidylethanolamine + CO2 in the cytosol. Phsophatidyl-L-serine carboxy-lyase (EC 4.1.1.65), encoded by lbj:LBJ_1632 or lbl:LBL_1850.
- H2O + Phosphatidylethanolamine <-> H+ + Aminoethanol + 1,2-diacyl-sn-glycerol 3-phosphate in the cytosol. Phosphatidylethanolamine phosphatidohydrolase (EC 3.1.4.4), encoded by dex:HWD60_04795.
- Aminoethanol -> NH3 + Acetaldehyde in the cytosol. Ethanolamine Ammonia-Lyase (Acetaldehyde-Forming) (EC 4.3.1.7), encoded by cdc:CD196_1788 or cdc:CD196_1787 or cdc:CD196_1789.
- 1,2-diacyl-sn-glycerol 3-phosphate + CTP <-> CDP-diacylglycerol + PPi in the cytosol. CTP:phosphatidate cytidyltransferase (EC 2.7.7.41), encoded by cdf:CD630_21350.
- Glycerol-3-phosphate + CDP-diacylglycerol <-> CMP + H+ + Phosphatidylglycerophosphate in the cytosol. CDPdiacylglycerol:sn-glycerol-3-phosphate 3-phosphatidyltransferase (EC 2.7.8.5), encoded by cdf:CD630_13270.
- Phosphatidylglycerophosphate + H2O <-> Phosphate + Phosphatidylglycerol in the cytosol. Phosphatidylglycerophosphate phosphohydrolase (EC 3.1.3.27), encoded by pib:BBD41_25135.
- 2 Phosphatidylglycerol <-> Cardiolipin + Glycerol in the cytosol. cardiolipin synthase (EC 2.7.8.-), encoded by cdf:CD630_34040 or xph:XppCFBP6546_13635 or anr:Ana3638_18280 or caba:SBC2_45820 or cdc:CD196_0205.
- CDP-diacylglycerol + Phosphatidylglycerol <-> Cardiolipin + CMP + H+ in the cytosol. Cdp-Diacylglycerol:Phosphatidylglycerol 3-Phosphatidyltransferase (EC 2.7.8.-), encoded by cdc:CD196_0441.
- Lecithin + H2O <-> H+ + Choline + 1,2-diacyl-sn-glycerol 3-phosphate in the cytosol. Phosphatidylcholine phosphatidohydrolase (EC 3.1.4.4), encoded by dex:HWD60_04795.
- Glycerophosphoethanolamine + H2O -> H+ + Glycerol-3-phosphate + Aminoethanol in the cytosol. Glycerophosphodiester phosphodiesterase (Glycerophosphoethanolamine) (EC 3.1.4.2, 3.1.4.46), encoded by mana:MAMMFC1_04217 or cdc:CD196_1588 or cdc:CD196_1271 or bcf:bcf_13095.
- NAD + Glycerol-3-phosphate <-> NADH + H+ + Glycerone-phosphate in the cytosol. 1.1.1.8-RXN (EC 1.1.1.94), encoded by cdc:CD196_2471.
- NADP + Glycerol-3-phosphate <-> NADPH + H+ + Glycerone-phosphate in the cytosol. Glycerol-3-Phosphate Dehydrogenase (Nad(P)+)-(Nadp) (EC 1.1.1.94), encoded by cdc:CD196_2471.
- CTP + Glycerol-3-phosphate <-> PPi + CDPglycerol in the cytosol. CTP:sn-glycerol-3-phosphate cytidylyltransferase (EC 2.7.7.39), no gene assigned.
- Glycerophosphocholine + H2O -> Choline + H+ + Glycerol-3-phosphate in the cytosol. Sn-Glycero-3-Phosphocholine Glycerophosphohydrolase (EC 3.1.4.2, 3.1.4.46), encoded by mana:MAMMFC1_04217 or cdc:CD196_1588 or cdc:CD196_1271 or bcf:bcf_13095.

Genes: cdc:CD196_1788, cdc:CD196_1787, cdc:CD196_1789, cdf:CD630_21350, lbj:LBJ_1632, lbl:LBL_1850, cdf:CD630_34040, xph:XppCFBP6546_13635, anr:Ana3638_18280, caba:SBC2_45820, cdc:CD196_0205, pib:BBD41_25135, cdf:CD630_13270, cdc:CD196_0441, mana:MAMMFC1_04217, cdc:CD196_1588, cdc:CD196_1271, bcf:bcf_13095, dex:HWD60_04795, cdc:CD196_2471